# Ribosome - Helicobacter pylori F16
KEGG pathway hef03010
Organism: Helicobacter pylori F16 (Prokaryotes > Bacteria > Campylobacterota > Helicobacter)
Derived from the reference map by orthology, which does not show that the pathway is active here.
Class: Genetic Information Processing > Translation

Genes:
* rpsA (HPF16_0997): 30S ribosomal protein S1 [K02945]
* rpsB (HPF16_1451): 30S ribosomal protein S2 [K02967]
* rpsC (HPF16_1244): 30S ribosomal protein S3 [K02982]
* rpsD (HPF16_1225): 30S ribosomal protein S4 [K02986]
* rpsE (HPF16_1233): 30S ribosomal protein S5 [K02988]
* rpsF (HPF16_1180): 30S ribosomal protein S6 [K02990]
* rpsG (HPF16_1132): 30S ribosomal protein S7 [K02992]
* rpsH (HPF16_1236): 30S ribosomal protein S8 [K02994]
* rpsI (HPF16_0096): 30S ribosomal protein S9 [K02996]
* rpsJ (HPF16_1251): 30S ribosomal protein S10 [K02946]
* rpsK (HPF16_1226): 30S ribosomal protein S11 [K02948]
* rpsL (HPF16_1133): 30S ribosomal protein S12 [K02950]
* rpsM (HPF16_1227): 30S ribosomal protein S13 [K02952]
* rpsN (HPF16_1237): 30S ribosomal protein S14 [K02954]
* rpsO (HPF16_0411): 30S ribosomal protein S15 [K02956]
* rpsP (HPF16_1091): 30S ribosomal protein S16 [K02959]
* rpsQ (HPF16_1241): 30S ribosomal protein S17 [K02961]
* rpsR (HPF16_1178): 30S ribosomal protein S18 [K02963]
* rpsS (HPF16_1246): 30S ribosomal protein S19 [K02965]
* rpsT (HPF16_0088): 30S ribosomal protein S20 [K02968]
* rpsU (HPF16_0797): 30S ribosomal protein S21 [K02970]
* rplA (HPF16_1137): 50S ribosomal protein L1 [K02863]
* rplB (HPF16_1247): 50S ribosomal protein L2 [K02886]
* rplC (HPF16_1250): 50S ribosomal protein L3 [K02906]
* rplD (HPF16_1249): 50S ribosomal protein L4 [K02926]
* rplE (HPF16_1238): 50S ribosomal protein L5 [K02931]
* rplF (HPF16_1235): 50S ribosomal protein L6 [K02933]
* rplL (HPF16_1135): 50S ribosomal protein L7/L12 [K02935]
* rplI (HPF16_0840): 50S ribosomal protein L9 [K02939]
* rplJ (HPF16_1136): 50S ribosomal protein L10 [K02864]
* rplK (HPF16_1138): 50S ribosomal protein L11 [K02867]
* rplM (HPF16_0097): 50S ribosomal protein L13 [K02871]
* rplN (HPF16_1240): 50S ribosomal protein L14 [K02874]
* rplO (HPF16_1232): 50S ribosomal protein L15 [K02876]
* rplP (HPF16_1243): 50S ribosomal protein L16 [K02878]
* rplQ (HPF16_1223): 50S ribosomal protein L17 [K02879]
* rplR (HPF16_1234): 50S ribosomal protein L18 [K02881]
* rplS (HPF16_1087): 50S ribosomal protein L19 [K02884]
* rplT (HPF16_0137): 50S ribosomal protein L20 [K02887]
* rplU (HPF16_0304): 50S ribosomal protein L21 [K02888]
* rplV (HPF16_1245): 50S ribosomal protein L22 [K02890]
* rplW (HPF16_1248): 50S ribosomal protein L23 [K02892]
* rplX (HPF16_1239): 50S ribosomal protein L24 [K02895]
* rplY (HPF16_1393): 50S ribosomal protein L25/general stress protein Ctc [K02897]
* rpmA (HPF16_0305): 50S ribosomal protein L27 [K02899]
* rpmB (HPF16_0862): 50S ribosomal protein L28 [K02902]
* rpmC (HPF16_1242): 50S ribosomal protein L29 [K02904]
* rpmE (HPF16_0807): 50S ribosomal protein L31 [K02909]
* rpmF (HPF16_0206): 50S ribosomal protein L32 [K02911]
* rpmG (HPF16_1141): 50S ribosomal protein L33 [K02913]
* rpmH (HPF16_1343): 50S ribosomal protein L34 [K02914]
* rpmI (HPF16_0136): 50S ribosomal protein L35 [K02916]
* rpmJ (HPF16_1228): hypothetical protein [K02919]
* HPF16_r03: 16S ribosomal RNA [K01977]
* HPF16_r06: 16S ribosomal RNA [K01977]
* HPF16_r02: 23S ribosomal RNA [K01980]
* HPF16_r05: 23S ribosomal RNA [K01980]
* HPF16_r01: 5S ribosomal RNA [K01985]
* HPF16_r04: 5S ribosomal RNA [K01985]
